Pathway: Lipopolysaccharide biosynthesis - Chryseobacterium sp. D764
KEGG pathway chrd00540
Organism: Chryseobacterium sp. D764 (Prokaryotes > Bacteria > Bacteroidota > Chryseobacterium)
Projected from a reference pathway through KEGG orthologs, so not all of it need apply to this organism.
Only part of this genome's gene assignments is listed here.
Class: Metabolism > Glycan biosynthesis and metabolism

Reactions:
UDP-N-acetyl-alpha-D-glucosamine => UDP-3-O-(3-hydroxytetradecanoyl)-N-acetylglucosamine. (3R)-3-Hydroxytetradecanoyl-[acyl-carrier protein] + UDP-N-acetyl-alpha-D-glucosamine <=> Acyl-carrier protein + UDP-3-O-(3-hydroxytetradecanoyl)-N-acetylglucosamine (R04567, EC 2.3.1.129). Catalysed by UDP-N-acetylglucosamine acyltransferase: lpxA (KYG33_09800).
UDP-2,3-bis(3-hydroxytetradecanoyl)glucosamine + Lipid X => Lipid A disaccharide. UDP-2,3-bis(3-hydroxytetradecanoyl)glucosamine + Lipid X <=> UDP + Lipid A disaccharide (R04606, EC 2.4.1.182). Catalysed by lipid-A-disaccharide synthase: lpxB (KYG33_12140).
Lipid A disaccharide => 2,3,2'3'-Tetrakis(3-hydroxytetradecanoyl)-D-glucosaminyl-1,6-beta-D-glucosamine 1,4'-bisphosphate. ATP + Lipid A disaccharide <=> ADP + 2,3,2'3'-Tetrakis(3-hydroxytetradecanoyl)-D-glucosaminyl-1,6-beta-D-glucosamine 1,4'-bisphosphate (R04657, EC 2.7.1.130). Catalysed by tetraacyldisaccharide 4'-kinase: lpxK (KYG33_11750).
